NAD biosynthesis from 2-amino-3-carboxymuconate semialdehyde in Ectocarpus
Subsystem of phaeogem Ectocarpus sp6 SP, a genome-scale metabolic model of Ectocarpus. It holds 4 reactions and 8 genes.

reaction | equation | compartment | EC | gene rule | PMID
RXN-5721: rxn02989 | 2-amino-3-carboxymuconate-6-semialdehyde → quinolinate + H2O + H+ | cytosol | - | - | -
QUINOPRIBOTRANS-RXN: Nicotinate-nucleotide:pyrophosphate phosphoribosyltransferase | 5-phospho-α-D-ribose 1-diphosphate + quinolinate + 2 H+ → β-nicotinate D-ribonucleotide + diphosphate + CO2 | cytosol | - | (Ecto_sp6_S_contig263_8068_1 and Ecto_sp6_S_contig3_8855_1) or (Ecto_sp6_S_contig3_8951_1) or (Ecto_sp6_S_contig49_13041_1) | -
NICONUCADENYLYLTRAN-RXN: ATP:nicotinamide-nucleotide adenylyltransferase | β-nicotinate D-ribonucleotide + ATP + H+ → nicotinate adenine dinucleotide + diphosphate | cytosol | - | (Ecto_sp6_S_contig51_13655_1) or (Ecto_sp6_S_contig100_743_1) or (Ecto_sp6_S_contig25_7593_1) | -
NAD-SYNTH-GLN-RXN: Deamido-NAD+:L-glutamine amido-ligase (AMP-forming) | ATP + nicotinate adenine dinucleotide + L-glutamine + H2O → H+ + L-glutamate + AMP + diphosphate + NAD+ | cytosol | - | Ecto_sp6_S_contig9_18245_1 | -

Genes: Ecto_sp6_S_contig9_18245_1, Ecto_sp6_S_contig51_13655_1, Ecto_sp6_S_contig100_743_1, Ecto_sp6_S_contig25_7593_1, Ecto_sp6_S_contig263_8068_1, Ecto_sp6_S_contig3_8855_1, Ecto_sp6_S_contig3_8951_1, Ecto_sp6_S_contig49_13041_1